panMegasphaera_elsdenii (korem-lab/pymgpipe): Propanoate metabolism
Organism: Megasphaera elsdenii
8 reactions and 4 genes.

1. Acetoacetyl Coenzyme A:Acetate Coa-Transferase (AACOAT), EC 6.2.1.16
   Acetoacetate + ATP + Coenzyme A -> Acetoacetyl-CoA + AMP + Diphosphate  (cytosol)
   Genes: g.28311.CDS.899 and unknown gene

2. Methylmalonyl-CoA mutase (MMM2r)
   Succinyl-CoA <-> (R)-methylmalonyl-CoA(5-)  (cytosol)

3. methylmalonyl-CoA epimerase (MME), EC 5.1.99.1
   (R)-methylmalonyl-CoA(5-) <-> (S)-methylmalonyl-CoA(5-)  (cytosol)

4. Lactoyl-CoA dehydratase (LACCOAD)
   Lactoyl-CoA -> Water + acryloyl-CoA(4-)  (cytosol)

5. propanoyl-CoA:electron-transfer flavoprotein 2,3-oxidoreductase (PPCOA_FDX_OX)
   Reduced ferredoxin + acryloyl-CoA(4-) <-> Oxidized ferredoxin + Propanoyl-CoA  (cytosol)

6. Lactoyl-CoA:propanoate CoA-transferase (LACCOAT)
   L-lactate + Propanoyl-CoA <-> Lactoyl-CoA + Propionate  (cytosol)

7. Propionate kinase (PPAKr), EC 2.7.2.15
   ADP + Propanoyl phosphate <-> ATP + Propionate  (cytosol)
   Genes: g.28311.CDS.51

8. Phosphate acetyltransferase (PTA2), EC 2.3.1.222, 2.3.1.8
   hydrogenphosphate + Propanoyl-CoA -> Coenzyme A + Propanoyl phosphate  (cytosol)
   Genes: g.28311.CDS.1125 or g.28311.CDS.1435

Genes: g.28311.CDS.899, g.28311.CDS.51, g.28311.CDS.1125, g.28311.CDS.1435